Rhodosporidium toruloides-GEM_v1.3.0 (ranaabarghout/kinGEMs): Reactions with no subsystem (part 1 of 6)
Organism: Rhodotorula toruloides NP11
976 reactions and 255 genes.

1. ceramide-1 hydroxylase (24C), EC 1.-.-.-
   ceramide-1 (C24) + H+ + NADPH + oxygen -> ceramide-2' (C24) + H2O + NADP(+)  (endoplasmic reticulum)
   Genes: RHTO_04128
   Note: Included by getModelFromHomology

2. ceramide-1 hydroxylase (26C), EC 1.-.-.-
   ceramide-1 (C26) + H+ + NADPH + oxygen -> ceramide-2' (C26) + H2O + NADP(+)  (endoplasmic reticulum)
   Genes: RHTO_04128
   Note: Included by getModelFromHomology

3. ceramide-3 synthase (24C), EC 1.-.-.-
   ceramide-2 (C24) + H+ + NADPH + oxygen -> ceramide-3 (C24) + H2O + NADP(+)  (endoplasmic reticulum)
   Genes: RHTO_04128
   Note: Included by getModelFromHomology

4. ceramide-4 synthase (24C), EC 1.-.-.-
   ceramide-3 (C24) + H+ + NADPH + oxygen -> ceramide-4 (C24) + H2O + NADP(+)  (endoplasmic reticulum)
   Genes: RHTO_04128
   Note: Included by getModelFromHomology

5. ceramide-3 synthase (26C), EC 1.-.-.-
   ceramide-2 (C26) + H+ + NADPH + oxygen -> ceramide-3 (C26) + H2O + NADP(+)  (endoplasmic reticulum)
   Genes: RHTO_04128
   Note: Included by getModelFromHomology

6. ceramide-4 synthase (26C), EC 1.-.-.-
   ceramide-3 (C26) + H+ + NADPH + oxygen -> ceramide-4 (C26) + H2O + NADP(+)  (endoplasmic reticulum)
   Genes: RHTO_04128
   Note: Included by getModelFromHomology

7. ethyl acetate-hydrolyzing esterase, EC 3.1.-.-
   ethyl acetate + H2O -> acetate + ethanol + H+  (cytoplasm)
   Genes: RHTO_02861
   Note: Identified from homology, manual curation

8. hydrogen peroxide reductase (thioredoxin), EC 1.11.1.15
   hydrogen peroxide + TRX1 -> 2 H2O + TRX1 disulphide  (mitochondrion)
   Genes: RHTO_06930 and RHTO_05321
   Note: Included by getModelFromHomology

9. NADH:ubiquinone oxidoreductase, EC 1.6.5.9
   H+ + NADH + ubiquinone-6 -> NAD + ubiquinol-6  (mitochondrion)
   Genes: RHTO_00388
   Note: Included by getModelFromHomology

10. 5-formyltetrahydrofolate:10-formyltetrahydrofolate isomerase
   5-formyltetrahydrofolic acid + ATP + H2O -> 10-formyl-THF + ADP + H+ + phosphate  (cytoplasm)
   Genes: RHTO_04964
   Note: Included by getModelFromHomology

11. r_0725_reverse
   10-formyl-THF + H+ -> 5,10-methenyl-THF + H2O  (cytoplasm)
   Genes: RHTO_02988

12. r_0732_reverse
   5,10-methenyl-THF + NADPH -> 5,10-methylenetetrahydrofolate + NADP(+)  (cytoplasm)
   Genes: RHTO_02988

13. r_0502_reverse
   5,10-methylenetetrahydrofolate + H2O + L-glycine -> L-serine + THF  (cytoplasm)
   Genes: RHTO_04131

14. r_0912_reverse
   phosphoribosyl-formamido-carboxamide + THF -> 10-formyl-THF + AICAR  (cytoplasm)
   Genes: RHTO_04819

15. Benzil reductase ((S)-benzoin forming) IRC24 (EC 1.1.1.320) (Increased recombination centers protein 24)
   NADP(+) + (S)-benzoin -> H+ + NADPH + benzil  (cytoplasm)
   Genes: RHTO_00459
   Note: Included by getModelFromHomology

16. r_4198_reverse
   H+ + NADPH + benzil -> NADP(+) + (S)-benzoin  (cytoplasm)
   Genes: RHTO_00459

17. r_4158_reverse
   NADP(+) + 2 1,4-benzosemiquinone -> H+ + NADPH + 2 quinone  (cytoplasm)
   Genes: RHTO_01826

18. NADPH2:quinone oxidoreductase, EC 1.6.5.5
   H+ + NADPH + 2 quinone -> NADP(+) + 2 1,4-benzosemiquinone  (cytoplasm)
   Genes: RHTO_01826
   Note: Included by getModelFromHomology

19. t_0882_reverse
   NADP(+) + xylitol -> L-xylulose + H+ + NADPH  (cytoplasm)
   Genes: RHTO_00373

20. t_0881_reverse
   L-xylulose + H+ + NADH -> L-arabinitol + NAD  (cytoplasm)
   Genes: RHTO_01629

21. t_0884_reverse
   D-arabinitol + NADP(+) -> D-ribulose + NADPH + H+  (cytoplasm)
   Genes: RHTO_00373

22. D-arabinitol 2-dehydrogenase/D-ribulose reductase
   D-ribulose + NADPH + H+ -> D-arabinitol + NADP(+)  (cytoplasm)
   Genes: RHTO_00373

23. t_0883_reverse
   D-arabinitol + NAD -> D-xylulose + NADH + H+  (cytoplasm)
   Genes: RHTO_07844

24. D-arabinitol 4-dehydrogenase
   D-xylulose + NADH + H+ -> D-arabinitol + NAD  (cytoplasm)
   Genes: RHTO_07844

25. D-ribulokinase
   ATP + D-ribulose -> ADP + D-ribulose 5-phosphate + H+  (cytoplasm)
   Genes: RHTO_00950

26. 2-enoyl-CoA hydratase (3-hydroxyhexadecanoyl-CoA), EC 1.1.1.n12, 4.2.1.119
   H2O + hexadec-2-enoyl-CoA -> (S)-3-hydroxypalmitoyl-CoA  (peroxisome)
   Genes: RHTO_06581
   Note: Included by getModelFromHomology

27. 2-enoyl-CoA hydratase (3-hydroxyhexacosanoyl-CoA), EC 1.1.1.n12, 4.2.1.119
   H2O + trans-hexacos-2-enoyl-CoA -> (S)-3-hydroxyhexacosanoyl-CoA  (peroxisome)
   Genes: RHTO_06581
   Note: Included by getModelFromHomology

28. 3-hydroxyacyl-CoA dehydrogenase (3-oxohexacosanoyl-CoA), EC 1.1.1.n12, 4.2.1.119
   (S)-3-hydroxyhexacosanoyl-CoA + NAD -> 3-oxohexacosanoyl-CoA + H+ + NADH  (peroxisome)
   Genes: RHTO_06581
   Note: Included by getModelFromHomology

29. 2-enoyl-CoA hydratase (3-hydroxyhexanoyl-CoA), EC 1.1.1.n12, 4.2.1.119
   H2O + trans-hex-2-enoyl-CoA -> (R)-3-hydroxyhexanoyl-CoA  (peroxisome)
   Genes: RHTO_06581
   Note: Included by getModelFromHomology

30. 3-hydroxyacyl-CoA dehydrogenase (3-oxohexanoyl-CoA), EC 1.1.1.n12, 4.2.1.119
   NAD + (R)-3-hydroxyhexanoyl-CoA -> H+ + NADH + 3-oxohexanoyl-CoA  (peroxisome)
   Genes: RHTO_06581
   Note: Included by getModelFromHomology

31. 2-enoyl-CoA hydratase (3-hydroxyicosanoyl-CoA), EC 1.1.1.n12, 4.2.1.119
   H2O + trans-icos-2-enoyl-CoA -> (R)-3-hydroxyicosanoyl-CoA  (peroxisome)
   Genes: RHTO_06581
   Note: Included by getModelFromHomology

32. 3-hydroxyacyl-CoA dehydrogenase (3-oxoicosanoyl-CoA), EC 1.1.1.n12, 4.2.1.119
   NAD + (R)-3-hydroxyicosanoyl-CoA -> H+ + NADH + 3-oxoicosanoyl-CoA  (peroxisome)
   Genes: RHTO_06581
   Note: Included by getModelFromHomology

33. 2-enoyl-CoA hydratase (3-hydroxy-cis-hexadec-9-enoyl-CoA), EC 1.1.1.n12, 4.2.1.119
   H2O + trans-2,cis-9-hexadecadienoyl-CoA -> (R)-3-hydroxy-cis-hexadec-9-enoyl-CoA  (peroxisome)
   Genes: RHTO_06581
   Note: Included by getModelFromHomology

34. 3-hydroxyacyl-CoA dehydrogenase (3-oxo-cis-hexadec-9-enoyl-CoA), EC 1.1.1.n12, 4.2.1.119
   NAD + (R)-3-hydroxy-cis-hexadec-9-enoyl-CoA -> H+ + NADH + 3-oxo-cis-hexadec-9-enoyl-CoA  (peroxisome)
   Genes: RHTO_06581
   Note: Included by getModelFromHomology

35. 2-enoyl-CoA hydratase (3-hydroxy-cis-tetradec-7-enoyl-CoA), EC 1.1.1.n12, 4.2.1.119
   H2O + trans-2,cis-7-tetradecadienoyl-CoA -> (R)-3-hydroxy-cis-tetradec-7-enoyl-CoA  (peroxisome)
   Genes: RHTO_06581
   Note: Included by getModelFromHomology

36. 3-hydroxyacyl-CoA dehydrogenase (3-oxo-cis-tetradec-7-enoyl-CoA), EC 1.1.1.n12, 4.2.1.119
   NAD + (R)-3-hydroxy-cis-tetradec-7-enoyl-CoA -> H+ + NADH + 3-oxo-cis-tetradec-7-enoyl-CoA  (peroxisome)
   Genes: RHTO_06581
   Note: Included by getModelFromHomology

37. 2-enoyl-CoA hydratase (3-hydroxy-cis-dodec-5-enoyl-CoA), EC 1.1.1.n12, 4.2.1.119
   H2O + trans-2,cis-5-dodecadienoyl-CoA -> (R)-3-hydroxy-cis-dodec-5-enoyl-CoA  (peroxisome)
   Genes: RHTO_06581
   Note: Included by getModelFromHomology

38. 3-hydroxyacyl-CoA dehydrogenase (3-oxo-cis-dodec-5-enoyl-CoA), EC 1.1.1.n12, 4.2.1.119
   NAD + (R)-3-hydroxy-cis-dodec-5-enoyl-CoA -> H+ + NADH + 3-oxo-cis-dodec-5-enoyl-CoA  (peroxisome)
   Genes: RHTO_06581
   Note: Included by getModelFromHomology

39. 2-enoyl-CoA hydratase (3-hydroxy-cis-octadec-9-enoyl-CoA), EC 1.1.1.n12, 4.2.1.119
   H2O + trans-2,cis-9-octadecadienoyl-CoA -> (R)-3-hydroxy-cis-octadec-9-enoyl-CoA  (peroxisome)
   Genes: RHTO_06581
   Note: Included by getModelFromHomology

40. 3-hydroxyacyl-CoA dehydrogenase (3-oxo-cis-octadec-9-enoyl-CoA), EC 1.1.1.n12, 4.2.1.119
   NAD + (R)-3-hydroxy-cis-octadec-9-enoyl-CoA -> H+ + NADH + 3-oxo-cis-octadec-9-enoyl-CoA  (peroxisome)
   Genes: RHTO_06581
   Note: Included by getModelFromHomology

41. 2-enoyl-CoA hydratase (3-hydroxy-cis-hexadec-7-enoyl-CoA), EC 1.1.1.n12, 4.2.1.119
   H2O + trans-2,cis-7-hexadecadienoyl-CoA -> (R)-3-hydroxy-cis-hexadec-7-enoyl-CoA  (peroxisome)
   Genes: RHTO_06581
   Note: Included by getModelFromHomology

42. 3-hydroxyacyl-CoA dehydrogenase (3-oxo-cis-hexadec-7-enoyl-CoA), EC 1.1.1.n12, 4.2.1.119
   NAD + (R)-3-hydroxy-cis-hexadec-7-enoyl-CoA -> H+ + NADH + 3-oxo-cis-hexadec-7-enoyl-CoA  (peroxisome)
   Genes: RHTO_06581
   Note: Included by getModelFromHomology

43. 2-enoyl-CoA hydratase (3-hydroxy-cis-tetradec-5-enoyl-CoA), EC 1.1.1.n12, 4.2.1.119
   H2O + trans-2,cis-5-tetradecadienoyl-CoA -> (R)-3-hydroxy-cis-tetradec-5-enoyl-CoA  (peroxisome)
   Genes: RHTO_06581
   Note: Included by getModelFromHomology

44. 3-hydroxyacyl-CoA dehydrogenase (3-oxo-cis-tetradec-5-enoyl-CoA), EC 1.1.1.n12, 4.2.1.119
   NAD + (R)-3-hydroxy-cis-tetradec-5-enoyl-CoA -> H+ + NADH + 3-oxo-cis-tetradec-5-enoyl-CoA  (peroxisome)
   Genes: RHTO_06581
   Note: Included by getModelFromHomology

45. 3-hydroxyacyl-CoA dehydrogenase (3-oxooctadecanoyl-CoA), EC 1.1.1.n12, 4.2.1.119
   3-hydroxyoctadecanoyl-CoA + NAD -> 3-oxooctadecanoyl-CoA + H+ + NADH  (peroxisome)
   Genes: RHTO_06581
   Note: Included by getModelFromHomology

46. 3-hydroxyacyl-CoA dehydrogenase (3-oxobutanoyl-CoA), EC 1.1.1.n12, 4.2.1.119
   NAD + (R)-3-hydroxybutanoyl-CoA -> H+ + NADH + acetoacetyl-CoA  (peroxisome)
   Genes: RHTO_06581
   Note: Included by getModelFromHomology

47. 3-hydroxyacyl-CoA dehydrogenase (3-oxodocosanoyl-CoA), EC 1.1.1.n12, 4.2.1.119
   NAD + (R)-3-hydroxydocosanoyl-CoA -> H+ + NADH + 3-oxodocosanoyl-CoA  (peroxisome)
   Genes: RHTO_06581
   Note: Included by getModelFromHomology

48. 3-hydroxyacyl-CoA dehydrogenase (3-oxotetracosanoyl-CoA), EC 1.1.1.n12, 4.2.1.119
   NAD + (R)-3-hydroxytetracosanoyl-CoA -> H+ + NADH + 3-oxotetracosanoyl-CoA  (peroxisome)
   Genes: RHTO_06581
   Note: Included by getModelFromHomology

49. glycerol-3-phosphate acyltransferase (16:0), lipid particle
   glycerol 3-phosphate + palmitoyl-CoA -> CoA + 1-acyl-sn-glycerol 3-phosphate (16:0)  (lipid particle)
   Genes: RHTO_04314

50. 1-acyl-sn-glycerol-3-phosphate acyltransferase (1-16:0, 2-18:1), lipid particle
   oleoyl-CoA + 1-acyl-sn-glycerol 3-phosphate (16:0) -> CoA + phosphatidate (1-16:0, 2-18:1)  (lipid particle)
   Genes: RHTO_05332 or RHTO_06718

51. 1-acyl-sn-glycerol-3-phosphate acyltransferase (1-16:0, 2-18:2), lipid particle
   linoleoyl-CoA + 1-acyl-sn-glycerol 3-phosphate (16:0) -> phosphatidate (1-16:0, 2-18:2) + CoA  (lipid particle)
   Genes: RHTO_05332 or RHTO_06718

52. 1-acyl-sn-glycerol-3-phosphate acyltransferase (1-16:0, 2-18:3), lipid particle
   linolenoyl-CoA + 1-acyl-sn-glycerol 3-phosphate (16:0) -> phosphatidate (1-16:0, 2-18:3) + CoA  (lipid particle)
   Genes: RHTO_05332 or RHTO_06718

53. glycerol-3-phosphate acyltransferase (18:0), lipid particle
   glycerol 3-phosphate + stearoyl-CoA -> CoA + 1-acyl-sn-glycerol 3-phosphate (18:0)  (lipid particle)
   Genes: RHTO_04314

54. 1-acyl-sn-glycerol-3-phosphate acyltransferase (1-18:0, 2-18:1), lipid particle
   oleoyl-CoA + 1-acyl-sn-glycerol 3-phosphate (18:0) -> CoA + phosphatidate (1-18:0, 2-18:1)  (lipid particle)
   Genes: RHTO_05332 or RHTO_06718

55. 1-acyl-sn-glycerol-3-phosphate acyltransferase (1-18:0, 2-18:2), lipid particle
   linoleoyl-CoA + 1-acyl-sn-glycerol 3-phosphate (18:0) -> phosphatidate (1-18:0, 2-18:2) + CoA  (lipid particle)
   Genes: RHTO_05332 or RHTO_06718

56. 1-acyl-sn-glycerol-3-phosphate acyltransferase (1-18:0, 2-18:3), lipid particle
   linolenoyl-CoA + 1-acyl-sn-glycerol 3-phosphate (18:0) -> phosphatidate (1-18:0, 2-18:3) + CoA  (lipid particle)
   Genes: RHTO_05332 or RHTO_06718

57. dihydroxyacetone phosphate acyltransferase (16:0), lipid particle
   dihydroxyacetone phosphate + palmitoyl-CoA -> CoA + acylglycerone phosphate (16:0)  (lipid particle)
   Genes: RHTO_04314

58. acyl dhap reductase (16:0), lipid particle
   H+ + acylglycerone phosphate (16:0) + NADPH -> 1-acyl-sn-glycerol 3-phosphate (16:0) + NADP(+)  (lipid particle)
   Genes: RHTO_03193

59. dihydroxyacetone phosphate acyltransferase (18:0), lipid particle
   dihydroxyacetone phosphate + stearoyl-CoA -> CoA + acylglycerone phosphate (18:0)  (lipid particle)
   Genes: RHTO_04314

60. acyl dhap reductase (18:0), lipid particle
   H+ + acylglycerone phosphate (18:0) + NADPH -> 1-acyl-sn-glycerol 3-phosphate (18:0) + NADP(+)  (lipid particle)
   Genes: RHTO_03193

61. PS decarboxylase (1-16:0, 2-18:1), mitochondrial membrane
   H+ + phosphatidyl-L-serine (1-16:0, 2-18:1) -> CO2 + phosphatidylethanolamine (1-16:0, 2-18:1)  (mitochondrial membrane)
   Genes: RHTO_07994

62. PS decarboxylase (1-18:0, 2-18:1), mitochondrial membrane
   H+ + phosphatidyl-L-serine (1-18:0, 2-18:1) -> CO2 + phosphatidylethanolamine (1-18:0, 2-18:1)  (mitochondrial membrane)
   Genes: RHTO_07994

63. PS decarboxylase (1-16:0, 2-18:1), vacuolar membrane
   H+ + phosphatidyl-L-serine (1-16:0, 2-18:1) -> CO2 + phosphatidylethanolamine (1-16:0, 2-18:1)  (vacuolar membrane)
   Genes: RHTO_01587

64. PS decarboxylase (1-18:0, 2-18:1), vacuolar membrane
   H+ + phosphatidyl-L-serine (1-18:0, 2-18:1) -> CO2 + phosphatidylethanolamine (1-18:0, 2-18:1)  (vacuolar membrane)
   Genes: RHTO_01587

65. lysoPC acyltransferase (1-18:0, 2-18:1), mitochondrial membrane
   1-acylglycerophosphocholine (18:0) + oleoyl-CoA -> phosphatidylcholine (1-18:0, 2-18:1) + CoA  (mitochondrial membrane)

66. phosphatidylinositol 4-kinase (1-16:0, 2-18:1), vacuolar membrane
   ATP + 1-phosphatidyl-1D-myo-inositol (1-16:0, 2-18:1) -> H+ + ADP + 1-phosphatidyl-1D-myo-inositol 4-phosphate (1-16:0, 2-18:1)  (vacuolar membrane)
   Genes: RHTO_02338

67. phosphatidylinositol 4-kinase (1-18:0, 2-18:1), vacuolar membrane
   ATP + 1-phosphatidyl-1D-myo-inositol (1-18:0, 2-18:1) -> H+ + ADP + 1-phosphatidyl-1D-myo-inositol 4-phosphate (1-18:0, 2-18:1)  (vacuolar membrane)
   Genes: RHTO_02338

68. phosphatidylinositol 4-kinase (1-16:0, 2-18:1), nucleus
   ATP + 1-phosphatidyl-1D-myo-inositol (1-16:0, 2-18:1) -> ADP + H+ + 1-phosphatidyl-1D-myo-inositol 4-phosphate (1-16:0, 2-18:1)  (nucleus)
   Genes: RHTO_03971

69. PI 4-P 5-kinase (1-16:0, 2-18:1), nucleus
   ATP + 1-phosphatidyl-1D-myo-inositol 4-phosphate (1-16:0, 2-18:1) -> ADP + H+ + 1-phosphatidyl-1D-myo-inositol 4,5-bisphosphate (1-16:0, 2-18:1)  (nucleus)
   Genes: RHTO_00646

70. PI 4,5-P2 phospholipase C (1-16:0, 2-18:1), nucleus
   H2O + 1-phosphatidyl-1D-myo-inositol 4,5-bisphosphate (1-16:0, 2-18:1) -> 1D-myo-inositol 1,4,5-trisphosphate + H+ + diglyceride (1-16:0, 2-18:1)  (nucleus)
   Genes: RHTO_03876

71. phosphatidylinositol 4-kinase (1-18:0, 2-18:1), nucleus
   ATP + 1-phosphatidyl-1D-myo-inositol (1-18:0, 2-18:1) -> ADP + H+ + 1-phosphatidyl-1D-myo-inositol 4-phosphate (1-18:0, 2-18:1)  (nucleus)
   Genes: RHTO_03971

72. PI 4-P 5-kinase (1-18:0, 2-18:1), nucleus
   ATP + 1-phosphatidyl-1D-myo-inositol 4-phosphate (1-18:0, 2-18:1) -> ADP + H+ + 1-phosphatidyl-1D-myo-inositol 4,5-bisphosphate (1-18:0, 2-18:1)  (nucleus)
   Genes: RHTO_00646

73. PI 4,5-P2 phospholipase C (1-18:0, 2-18:1), nucleus
   H2O + 1-phosphatidyl-1D-myo-inositol 4,5-bisphosphate (1-18:0, 2-18:1) -> 1D-myo-inositol 1,4,5-trisphosphate + H+ + diglyceride (1-18:0, 2-18:1)  (nucleus)
   Genes: RHTO_03876

74. phosphatidylinositol 3-kinase (1-16:0, 2-18:1), vacuolar membrane
   ATP + 1-phosphatidyl-1D-myo-inositol (1-16:0, 2-18:1) -> H+ + ADP + 1-phosphatidyl-1D-myo-inositol 3-phosphate (1-16:0, 2-18:1)  (vacuolar membrane)
   Genes: RHTO_00351 and RHTO_02082

75. PI 3-P 5-kinase (1-16:0, 2-18:1), vacuolar membrane
   ATP + 1-phosphatidyl-1D-myo-inositol 3-phosphate (1-16:0, 2-18:1) -> H+ + ADP + 1-phosphatidyl-1D-myo-inositol 3,5-bisphosphate (1-16:0, 2-18:1)  (vacuolar membrane)
   Genes: RHTO_03528

76. PI 3,5-P2 phosphatase (1-16:0, 2-18:1), vacuolar membrane
   H2O + 1-phosphatidyl-1D-myo-inositol 3,5-bisphosphate (1-16:0, 2-18:1) -> phosphate + 1-phosphatidyl-1D-myo-inositol 3-phosphate (1-16:0, 2-18:1)  (vacuolar membrane)
   Genes: RHTO_02964

77. phosphatidylinositol 3-kinase (1-18:0, 2-18:1), vacuolar membrane
   ATP + 1-phosphatidyl-1D-myo-inositol (1-18:0, 2-18:1) -> H+ + ADP + 1-phosphatidyl-1D-myo-inositol 3-phosphate (1-18:0, 2-18:1)  (vacuolar membrane)
   Genes: RHTO_00351 and RHTO_02082

78. PI 3-P 5-kinase (1-18:0, 2-18:1), vacuolar membrane
   ATP + 1-phosphatidyl-1D-myo-inositol 3-phosphate (1-18:0, 2-18:1) -> H+ + ADP + 1-phosphatidyl-1D-myo-inositol 3,5-bisphosphate (1-18:0, 2-18:1)  (vacuolar membrane)
   Genes: RHTO_03528

79. PI 3,5-P2 phosphatase (1-18:0, 2-18:1), vacuolar membrane
   H2O + 1-phosphatidyl-1D-myo-inositol 3,5-bisphosphate (1-18:0, 2-18:1) -> phosphate + 1-phosphatidyl-1D-myo-inositol 3-phosphate (1-18:0, 2-18:1)  (vacuolar membrane)
   Genes: RHTO_02964

80. PC phospholipase B (1-16:0, 2-18:1), cell envelope
   H2O + phosphatidylcholine (1-16:0, 2-18:1) -> H+ + 1-acylglycerophosphocholine (16:0) + oleate  (cell envelope)
   Genes: RHTO_04785

81. LPC phospholipase B (16:0), cell envelope
   H2O + 1-acylglycerophosphocholine (16:0) -> H+ + sn-glycero-3-phosphocholine + palmitate  (cell envelope)
   Genes: RHTO_04785

82. PC phospholipase B (1-18:0, 2-18:1), cell envelope
   H2O + phosphatidylcholine (1-18:0, 2-18:1) -> H+ + 1-acylglycerophosphocholine (18:0) + oleate  (cell envelope)
   Genes: RHTO_04785

83. LPC phospholipase B (18:0), cell envelope
   H2O + 1-acylglycerophosphocholine (18:0) -> H+ + sn-glycero-3-phosphocholine + stearate  (cell envelope)
   Genes: RHTO_04785

84. PE phospholipase B (1-16:0, 2-18:1), cell envelope
   H2O + phosphatidylethanolamine (1-16:0, 2-18:1) -> H+ + oleate + 1-acylglycerophosphoethanolamine (16:0)  (cell envelope)
   Genes: RHTO_04785

85. LPE phospholipase B (16:0), cell envelope
   H2O + 1-acylglycerophosphoethanolamine (16:0) -> H+ + palmitate + sn-glycero-3-phosphoethanolamine  (cell envelope)
   Genes: RHTO_04785

86. PE phospholipase B (1-18:0, 2-18:1), cell envelope
   H2O + phosphatidylethanolamine (1-18:0, 2-18:1) -> H+ + oleate + 1-acylglycerophosphoethanolamine (18:0)  (cell envelope)
   Genes: RHTO_04785

87. LPE phospholipase B (18:0), cell envelope
   H2O + 1-acylglycerophosphoethanolamine (18:0) -> H+ + stearate + sn-glycero-3-phosphoethanolamine  (cell envelope)
   Genes: RHTO_04785

88. PS phospholipase B (1-16:0, 2-18:1), cell envelope
   H2O + phosphatidyl-L-serine (1-16:0, 2-18:1) -> H+ + oleate + 1-acylglycerophosphoserine (16:0)  (cell envelope)
   Genes: RHTO_04785

89. LPS phospholipase B (16:0), cell envelope
   H2O + 1-acylglycerophosphoserine (16:0) -> H+ + palmitate + sn-glycero-3-phosphoserine  (cell envelope)
   Genes: RHTO_04785

90. PS phospholipase B (1-18:0, 2-18:1), cell envelope
   H2O + phosphatidyl-L-serine (1-18:0, 2-18:1) -> H+ + oleate + 1-acylglycerophosphoserine (18:0)  (cell envelope)
   Genes: RHTO_04785

91. LPS phospholipase B (18:0), cell envelope
   H2O + 1-acylglycerophosphoserine (18:0) -> H+ + stearate + sn-glycero-3-phosphoserine  (cell envelope)
   Genes: RHTO_04785

92. PC phospholipase D (1-16:0, 2-18:1), cell envelope
   H2O + phosphatidylcholine (1-16:0, 2-18:1) -> choline + H+ + phosphatidate (1-16:0, 2-18:1)  (cell envelope)
   Genes: RHTO_05769

93. PC phospholipase D (1-18:0, 2-18:1), cell envelope
   H2O + phosphatidylcholine (1-18:0, 2-18:1) -> choline + H+ + phosphatidate (1-18:0, 2-18:1)  (cell envelope)
   Genes: RHTO_05769

94. PI 3-P phosphatase (1-16:0, 2-18:1), Golgi membrane
   H2O + 1-phosphatidyl-1D-myo-inositol 3-phosphate (1-16:0, 2-18:1) -> phosphate + 1-phosphatidyl-1D-myo-inositol (1-16:0, 2-18:1)  (Golgi membrane)
   Genes: RHTO_02964

95. phosphatidylinositol 4-kinase (1-16:0, 2-18:1), Golgi membrane
   ATP + 1-phosphatidyl-1D-myo-inositol (1-16:0, 2-18:1) -> H+ + ADP + 1-phosphatidyl-1D-myo-inositol 4-phosphate (1-16:0, 2-18:1)  (Golgi membrane)
   Genes: RHTO_04987 and RHTO_03971

96. PI 4-P phosphatase (1-16:0, 2-18:1), Golgi membrane
   H2O + 1-phosphatidyl-1D-myo-inositol 4-phosphate (1-16:0, 2-18:1) -> phosphate + 1-phosphatidyl-1D-myo-inositol (1-16:0, 2-18:1)  (Golgi membrane)
   Genes: RHTO_06596

97. PI 3-P phosphatase (1-18:0, 2-18:1), Golgi membrane
   H2O + 1-phosphatidyl-1D-myo-inositol 3-phosphate (1-18:0, 2-18:1) -> phosphate + 1-phosphatidyl-1D-myo-inositol (1-18:0, 2-18:1)  (Golgi membrane)
   Genes: RHTO_02964

98. phosphatidylinositol 4-kinase (1-18:0, 2-18:1), Golgi membrane
   ATP + 1-phosphatidyl-1D-myo-inositol (1-18:0, 2-18:1) -> H+ + ADP + 1-phosphatidyl-1D-myo-inositol 4-phosphate (1-18:0, 2-18:1)  (Golgi membrane)
   Genes: RHTO_04987 and RHTO_03971

99. PI 4-P phosphatase (1-18:0, 2-18:1), Golgi membrane
   H2O + 1-phosphatidyl-1D-myo-inositol 4-phosphate (1-18:0, 2-18:1) -> phosphate + 1-phosphatidyl-1D-myo-inositol (1-18:0, 2-18:1)  (Golgi membrane)
   Genes: RHTO_06596

100. PI 3,5-P2 phosphatase (1-16:0, 2-18:1), cell envelope
   H2O + 1-phosphatidyl-1D-myo-inositol 3,5-bisphosphate (1-16:0, 2-18:1) -> phosphate + 1-phosphatidyl-1D-myo-inositol 3-phosphate (1-16:0, 2-18:1)  (cell envelope)
   Genes: RHTO_02964

101. PI 3-P phosphatase (1-16:0, 2-18:1), cell envelope
   H2O + 1-phosphatidyl-1D-myo-inositol 3-phosphate (1-16:0, 2-18:1) -> 1-phosphatidyl-1D-myo-inositol (1-16:0, 2-18:1) + phosphate  (cell envelope)
   Genes: RHTO_02964

102. phosphatidylinositol 4-kinase (1-16:0, 2-18:1), cell envelope
   ATP + 1-phosphatidyl-1D-myo-inositol (1-16:0, 2-18:1) -> H+ + ADP + 1-phosphatidyl-1D-myo-inositol 4-phosphate (1-16:0, 2-18:1)  (cell envelope)
   Genes: RHTO_02338 or RHTO_02780 or RHTO_03971

103. PI 4-P 5-kinase (1-16:0, 2-18:1), cell envelope
   ATP + 1-phosphatidyl-1D-myo-inositol 4-phosphate (1-16:0, 2-18:1) -> H+ + ADP + 1-phosphatidyl-1D-myo-inositol 4,5-bisphosphate (1-16:0, 2-18:1)  (cell envelope)
   Genes: RHTO_00646

104. PI 4,5-P2 phosphatase (1-16:0, 2-18:1), cell envelope
   1-phosphatidyl-1D-myo-inositol 4,5-bisphosphate (1-16:0, 2-18:1) + H2O -> 1-phosphatidyl-1D-myo-inositol 4-phosphate (1-16:0, 2-18:1) + phosphate  (cell envelope)
   Genes: RHTO_02964

105. PI 4-P phosphatase (1-16:0, 2-18:1), cell envelope
   1-phosphatidyl-1D-myo-inositol 4-phosphate (1-16:0, 2-18:1) + H2O -> 1-phosphatidyl-1D-myo-inositol (1-16:0, 2-18:1) + phosphate  (cell envelope)
   Genes: RHTO_02964

106. PI phospholipase B (1-16:0, 2-18:1), cell envelope
   1-phosphatidyl-1D-myo-inositol (1-16:0, 2-18:1) + H2O -> H+ + oleate + 1-acylglycerophosphoinositol (16:0)  (cell envelope)
   Genes: RHTO_04785

107. LPI phospholipase B (16:0), cell envelope
   H2O + 1-acylglycerophosphoinositol (16:0) -> sn-glycero-3-phosphoinositol + H+ + palmitate  (cell envelope)
   Genes: RHTO_04785

108. PI 3,5-P2 phosphatase (1-18:0, 2-18:1), cell envelope
   H2O + 1-phosphatidyl-1D-myo-inositol 3,5-bisphosphate (1-18:0, 2-18:1) -> phosphate + 1-phosphatidyl-1D-myo-inositol 3-phosphate (1-18:0, 2-18:1)  (cell envelope)
   Genes: RHTO_02964

109. PI 3-P phosphatase (1-18:0, 2-18:1), cell envelope
   H2O + 1-phosphatidyl-1D-myo-inositol 3-phosphate (1-18:0, 2-18:1) -> 1-phosphatidyl-1D-myo-inositol (1-18:0, 2-18:1) + phosphate  (cell envelope)
   Genes: RHTO_02964

110. phosphatidylinositol 4-kinase (1-18:0, 2-18:1), cell envelope
   ATP + 1-phosphatidyl-1D-myo-inositol (1-18:0, 2-18:1) -> H+ + ADP + 1-phosphatidyl-1D-myo-inositol 4-phosphate (1-18:0, 2-18:1)  (cell envelope)
   Genes: RHTO_02338 or RHTO_02780 or RHTO_03971

111. PI 4-P 5-kinase (1-18:0, 2-18:1), cell envelope
   ATP + 1-phosphatidyl-1D-myo-inositol 4-phosphate (1-18:0, 2-18:1) -> H+ + ADP + 1-phosphatidyl-1D-myo-inositol 4,5-bisphosphate (1-18:0, 2-18:1)  (cell envelope)
   Genes: RHTO_00646

112. PI 4,5-P2 phosphatase (1-18:0, 2-18:1), cell envelope
   1-phosphatidyl-1D-myo-inositol 4,5-bisphosphate (1-18:0, 2-18:1) + H2O -> 1-phosphatidyl-1D-myo-inositol 4-phosphate (1-18:0, 2-18:1) + phosphate  (cell envelope)
   Genes: RHTO_02964

113. PI 4-P phosphatase (1-18:0, 2-18:1), cell envelope
   1-phosphatidyl-1D-myo-inositol 4-phosphate (1-18:0, 2-18:1) + H2O -> 1-phosphatidyl-1D-myo-inositol (1-18:0, 2-18:1) + phosphate  (cell envelope)
   Genes: RHTO_02964

114. PI phospholipase B (1-18:0, 2-18:1), cell envelope
   1-phosphatidyl-1D-myo-inositol (1-18:0, 2-18:1) + H2O -> H+ + oleate + 1-acylglycerophosphoinositol (18:0)  (cell envelope)
   Genes: RHTO_04785

115. LPI phospholipase B (18:0), cell envelope
   H2O + 1-acylglycerophosphoinositol (18:0) -> sn-glycero-3-phosphoinositol + H+ + stearate  (cell envelope)
   Genes: RHTO_04785

116. lysoPA phosphatase (16:0), vacuolar membrane
   H2O + 1-acyl-sn-glycerol 3-phosphate (16:0) -> phosphate + 1-monoglyceride (16:0)  (vacuolar membrane)
   Genes: RHTO_05653

117. lysoPA phosphatase (18:0), vacuolar membrane
   H2O + 1-acyl-sn-glycerol 3-phosphate (18:0) -> phosphate + 1-monoglyceride (18:0)  (vacuolar membrane)
   Genes: RHTO_05653

118. episteryl ester hydrolase (16:1), lipid particle, EC 3.1.1.13
   H2O + episteryl palmitoleate -> H+ + palmitoleate + episterol  (lipid particle)
   Genes: RHTO_01062
   Note: Included by getModelFromHomology

119. episteryl ester hydrolase (18:1), lipid particle, EC 3.1.1.13
   H2O + episteryl oleate -> H+ + oleate + episterol  (lipid particle)
   Genes: RHTO_01062
   Note: Included by getModelFromHomology

120. fecosteryl ester hydrolase (16:1), lipid particle, EC 3.1.1.13
   H2O + fecosteryl palmitoleate -> fecosterol + H+ + palmitoleate  (lipid particle)
   Genes: RHTO_01062
   Note: Included by getModelFromHomology

121. fecosteryl ester hydrolase (18:1), lipid particle, EC 3.1.1.13
   H2O + fecosteryl oleate -> fecosterol + H+ + oleate  (lipid particle)
   Genes: RHTO_01062
   Note: Included by getModelFromHomology

122. lanosteryl ester hydrolase (16:1), lipid particle, EC 3.1.1.13
   H2O + lanosteryl palmitoleate -> H+ + palmitoleate + lanosterol  (lipid particle)
   Genes: RHTO_01062
   Note: Included by getModelFromHomology

123. zymosteryl ester hydrolase (16:1), lipid particle, EC 3.1.1.13
   H2O + zymosteryl palmitoleate -> H+ + zymosterol + palmitoleate  (lipid particle)
   Genes: RHTO_01062
   Note: Included by getModelFromHomology

124. zymosteryl ester hydrolase (18:1), lipid particle, EC 3.1.1.13
   H2O + zymosteryl oleate -> H+ + zymosterol + oleate  (lipid particle)
   Genes: RHTO_01062
   Note: Included by getModelFromHomology

125. zymosteryl ester hydrolase (16:1), cell envelope, EC 3.1.1.13
   H2O + zymosteryl palmitoleate -> H+ + zymosterol + palmitoleate  (cell envelope)
   Genes: RHTO_01062
   Note: Included by getModelFromHomology

126. zymosteryl ester hydrolase (18:1), cell envelope, EC 3.1.1.13
   H2O + zymosteryl oleate -> H+ + zymosterol + oleate  (cell envelope)
   Genes: RHTO_01062
   Note: Included by getModelFromHomology

127. Alpha-mannosidase (EC 3.2.1.24) (Alpha-D-mannoside mannohydrolase)
   H2O + alpha-D-mannoside -> alpha-D-mannopyranose + non glycosylated sugar acceptor  (vacuole)
   Genes: RHTO_00613
   Note: Included by getModelFromHomology

128. [lipoyl-carrier protein]-L-lysine:lipoate ligase (AMP-forming), EC 6.3.1.20
   ATP + (R)-Lipoate + Apoprotein -> AMP + diphosphate + Protein N6-(lipoyl)lysine  (cytoplasm)
   Genes: RHTO_07201
   Note: Included by getModelFromHomology

129. nucleoside-triphosphate diphosphohydrolase, EC 3.6.1.9
   H2O + ribonucleoside 5'-triphosphate -> diphosphate + H+ + ribonucleoside 5'-phosphate  (cytoplasm)
   Genes: RHTO_07202
   Note: Included by getModelFromHomology

130. diphthine:ammonia ligase (AMP-forming), EC 6.3.1.14
   ammonium + ATP + Peptide diphthine -> AMP + diphosphate + H+ + Peptide diphthamide  (cytoplasm)
   Genes: RHTO_03687
   Note: Included by getModelFromHomology

131. Iron sulfur cluster assembly protein 2, mitochondrial (Iron sulfur cluster scaffold protein 2)
   S-sulfanyl-[L-cysteine desulfurase] + [disordered-form [Fe-S] cluster scaffold protein] -> S-sulfanyl-[cysteine desulfurase]-[disordered-form scaffold protein] complex  (mitochondrion)
   Genes: RHTO_06850
   Note: Included by getModelFromHomology

132. lysoPC acyltransferase (1-18:0, 2-18:2), mitochondrial membrane
   linoleoyl-CoA + 1-acylglycerophosphocholine (18:0) -> phosphatidylcholine (1-18:0, 2-18:2) + CoA  (mitochondrial membrane)

133. lysoPC acyltransferase (1-18:0, 2-18:3), mitochondrial membrane
   linolenoyl-CoA + 1-acylglycerophosphocholine (18:0) -> phosphatidylcholine (1-18:0, 2-18:3) + CoA  (mitochondrial membrane)

134. PC phospholipase B (1-16:0, 2-18:2), cell envelope
   phosphatidylcholine (1-16:0, 2-18:2) + H2O -> linoleate + H+ + 1-acylglycerophosphocholine (16:0)  (cell envelope)
   Genes: RHTO_04785

135. PC phospholipase B (1-16:0, 2-18:3), cell envelope
   phosphatidylcholine (1-16:0, 2-18:3) + H2O -> linolenate + H+ + 1-acylglycerophosphocholine (16:0)  (cell envelope)
   Genes: RHTO_04785

136. PC phospholipase B (1-18:0, 2-18:2), cell envelope
   phosphatidylcholine (1-18:0, 2-18:2) + H2O -> linoleate + H+ + 1-acylglycerophosphocholine (18:0)  (cell envelope)
   Genes: RHTO_04785

137. PC phospholipase B (1-18:0, 2-18:3), cell envelope
   phosphatidylcholine (1-18:0, 2-18:3) + H2O -> linolenate + H+ + 1-acylglycerophosphocholine (18:0)  (cell envelope)
   Genes: RHTO_04785

138. PC phospholipase D (1-16:0, 2-18:2), cell envelope
   phosphatidylcholine (1-16:0, 2-18:2) + H2O -> phosphatidate (1-16:0, 2-18:2) + choline + H+  (cell envelope)
   Genes: RHTO_04526 or RHTO_05769

139. PC phospholipase D (1-16:0, 2-18:3), cell envelope
   phosphatidylcholine (1-16:0, 2-18:3) + H2O -> phosphatidate (1-16:0, 2-18:3) + choline + H+  (cell envelope)
   Genes: RHTO_04526 or RHTO_05769

140. PC phospholipase D (1-18:0, 2-18:2), cell envelope
   phosphatidylcholine (1-18:0, 2-18:2) + H2O -> phosphatidate (1-18:0, 2-18:2) + choline + H+  (cell envelope)
   Genes: RHTO_04526 or RHTO_05769

141. PC phospholipase D (1-18:0, 2-18:3), cell envelope
   phosphatidylcholine (1-18:0, 2-18:3) + H2O -> phosphatidate (1-18:0, 2-18:3) + choline + H+  (cell envelope)
   Genes: RHTO_04526 or RHTO_05769

142. PE phospholipase B (1-16:0, 2-18:2), cell envelope
   phosphatidylethanolamine (1-16:0, 2-18:2) + H2O -> linoleate + H+ + 1-acylglycerophosphoethanolamine (16:0)  (cell envelope)
   Genes: RHTO_04785

143. PE phospholipase B (1-16:0, 2-18:3), cell envelope
   phosphatidylethanolamine (1-16:0, 2-18:3) + H2O -> linolenate + H+ + 1-acylglycerophosphoethanolamine (16:0)  (cell envelope)
   Genes: RHTO_04785

144. PE phospholipase B (1-18:0, 2-18:2), cell envelope
   phosphatidylethanolamine (1-18:0, 2-18:2) + H2O -> linoleate + H+ + 1-acylglycerophosphoethanolamine (18:0)  (cell envelope)
   Genes: RHTO_04785

145. PE phospholipase B (1-18:0, 2-18:3), cell envelope
   phosphatidylethanolamine (1-18:0, 2-18:3) + H2O -> linolenate + H+ + 1-acylglycerophosphoethanolamine (18:0)  (cell envelope)
   Genes: RHTO_04785

146. phosphatidylinositol 3-kinase (1-16:0, 2-18:2), vacuolar membrane
   1-phosphatidyl-1D-myo-inositol (1-16:0, 2-18:2) + ATP -> 1-phosphatidyl-1D-myo-inositol 3-phosphate (1-16:0, 2-18:2) + H+ + ADP  (vacuolar membrane)
   Genes: RHTO_00351 and RHTO_02082

147. PI 3-P 5-kinase (1-16:0, 2-18:2), vacuolar membrane
   1-phosphatidyl-1D-myo-inositol 3-phosphate (1-16:0, 2-18:2) + ATP -> 1-phosphatidyl-1D-myo-inositol 3,5-bisphosphate (1-16:0, 2-18:2) + H+ + ADP  (vacuolar membrane)
   Genes: RHTO_03528

148. PI 3,5-P2 phosphatase (1-16:0, 2-18:2), vacuolar membrane
   1-phosphatidyl-1D-myo-inositol 3,5-bisphosphate (1-16:0, 2-18:2) + H2O -> 1-phosphatidyl-1D-myo-inositol 3-phosphate (1-16:0, 2-18:2) + phosphate  (vacuolar membrane)
   Genes: RHTO_02964

149. phosphatidylinositol 3-kinase (1-16:0, 2-18:3), vacuolar membrane
   1-phosphatidyl-1D-myo-inositol (1-16:0, 2-18:3) + ATP -> 1-phosphatidyl-1D-myo-inositol 3-phosphate (1-16:0, 2-18:3) + H+ + ADP  (vacuolar membrane)
   Genes: RHTO_00351 and RHTO_02082

150. PI 3-P 5-kinase (1-16:0, 2-18:3), vacuolar membrane
   1-phosphatidyl-1D-myo-inositol 3-phosphate (1-16:0, 2-18:3) + ATP -> 1-phosphatidyl-1D-myo-inositol 3,5-bisphosphate (1-16:0, 2-18:3) + H+ + ADP  (vacuolar membrane)
   Genes: RHTO_03528

151. PI 3,5-P2 phosphatase (1-16:0, 2-18:3), vacuolar membrane
   1-phosphatidyl-1D-myo-inositol 3,5-bisphosphate (1-16:0, 2-18:3) + H2O -> 1-phosphatidyl-1D-myo-inositol 3-phosphate (1-16:0, 2-18:3) + phosphate  (vacuolar membrane)
   Genes: RHTO_02964

152. phosphatidylinositol 3-kinase (1-18:0, 2-18:2), vacuolar membrane
   1-phosphatidyl-1D-myo-inositol (1-18:0, 2-18:2) + ATP -> 1-phosphatidyl-1D-myo-inositol 3-phosphate (1-18:0, 2-18:2) + H+ + ADP  (vacuolar membrane)
   Genes: RHTO_00351 and RHTO_02082

153. PI 3-P 5-kinase (1-18:0, 2-18:2), vacuolar membrane
   1-phosphatidyl-1D-myo-inositol 3-phosphate (1-18:0, 2-18:2) + ATP -> 1-phosphatidyl-1D-myo-inositol 3,5-bisphosphate (1-18:0, 2-18:2) + H+ + ADP  (vacuolar membrane)
   Genes: RHTO_03528

154. PI 3,5-P2 phosphatase (1-18:0, 2-18:2), vacuolar membrane
   1-phosphatidyl-1D-myo-inositol 3,5-bisphosphate (1-18:0, 2-18:2) + H2O -> 1-phosphatidyl-1D-myo-inositol 3-phosphate (1-18:0, 2-18:2) + phosphate  (vacuolar membrane)
   Genes: RHTO_02964

155. phosphatidylinositol 3-kinase (1-18:0, 2-18:3), vacuolar membrane
   1-phosphatidyl-1D-myo-inositol (1-18:0, 2-18:3) + ATP -> 1-phosphatidyl-1D-myo-inositol 3-phosphate (1-18:0, 2-18:3) + H+ + ADP  (vacuolar membrane)
   Genes: RHTO_00351 and RHTO_02082